One subsystem of genome6 (anttonalberdi/metadeep), a genome-scale metabolic model of an organism or community that the file does not name: 4 reactions and 5 genes.
The model file names no subsystems; reactions are grouped by the subsystem or pathway that their identifiers have in BiGG, VMH, KEGG or MetaCyc, so a group may be only a fragment of its pathway.

1. glucose-6-phosphate isomerase
   α-D-glucose 6-phosphate <-> β-D-fructofuranose 6-phosphate  (cytosol)
   Genes: NODE_150_length_80315_cov_29.544231_31

2. mannose-6-phosphate isomerase
   β-D-fructofuranose 6-phosphate -> D-mannopyranose 6-phosphate  (cytosol)
   Genes: NODE_92_length_94975_cov_33.482585_43

3. phosphomannomutase
   D-mannopyranose 6-phosphate -> α-D-mannose 1-phosphate  (cytosol)
   Genes: (NODE_92_length_94975_cov_33.482585_45) or (NODE_20_length_141765_cov_40.212808_6)

4. mannose-1-phosphate guanylyltransferase
   H+ + α-D-mannose 1-phosphate + GTP -> GDP-α-D-mannose + diphosphate  (cytosol)
   Genes: NODE_92_length_94975_cov_33.482585_44

Subsystem: GDP-mannose biosynthesis